# Cardiolipin Biosynthesis CL(18:2(9Z,11Z)/18:2(9Z,12Z)/18:2(9Z,11Z)/18:1(9Z)) (SMP0656361)

Organism: Rattus norvegicus
Category: Metabolite Pathway / Metabolic
Propagated by homology from SMP0216574

## Summary
Cardiolipin (CL) is an important component of the inner mitochondrial membrane where it constitutes about 20% of the total lipid composition. It is essential for the optimal function of numerous enzymes that are involved in mitochondrial energy metabolism (Wikipedia). Cardiolipin biosynthesis occurs mainly in the mitochondria, but there also exists an alternative synthesis route for CDP-diacylglycerol that takes place in the endoplasmic reticulum. This second route may supplement this pathway. All membrane-localized enzymes are coloured dark green in the image. First, dihydroxyacetone phosphate (or glycerone phosphate) from glycolysis is used by the cytosolic enzyme glycerol-3-phosphate dehydrogenase [NAD(+)] to synthesize sn-glycerol 3-phosphate. Second, the mitochondrial outer membrane enzyme glycerol-3-phosphate acyltransferase esterifies an acyl-group to the sn-1 position of sn-glycerol 3-phosphate to form 1-acyl-sn-glycerol 3-phosphate (lysophosphatidic acid or LPA). Third, the enzyme 1-acyl-sn-glycerol-3-phosphate acyltransferase converts LPA into phosphatidic acid (PA or 1,2-diacyl-sn-glycerol 3-phosphate) by esterifying an acyl-group to the sn-2 position of the glycerol backbone. PA is then transferred to the inner mitochondrial membrane to continue cardiolipin synthesis. Fourth, magnesium-dependent phosphatidate cytidylyltransferase catalyzes the conversion of PA into CDP-diacylglycerol. Fifth, CDP-diacylglycerol--glycerol-3-phosphate 3-phosphatidyltransferase synthesizes phosphatidylglycerophosphate (PGP). Sixth, phosphatidylglycerophosphatase and protein-tyrosine phosphatase dephosphorylates PGP to form phosphatidylglycerol (PG). Last, cardiolipin synthase catalyzes the synthesis of cardiolipin by transferring a phosphatidyl group from a second CDP-diacylglycerol to PG. It requires a divalent metal cation cofactor.

## References
PMID 15057822, PMID 22673903